Nicotinate and nicotinamide metabolism in Blautia sp. UBA2945
Subsystem of 1946118.0 (lanl/friendlyNets), a genome-scale metabolic model of Blautia sp. UBA2945. It holds 17 reactions and 14 genes.
The model file names no subsystems; reactions are grouped by the subsystem or pathway that their identifiers have in BiGG, VMH, KEGG or MetaCyc, so a group may be only a fragment of its pathway.

1. NAD+ phosphohydrolase, EC 3.6.1.22, 3.6.1.9
   H2O + NAD -> AMP + 2 H+ + Nicotinamide ribonucleotide  (cytosol)
   Genes: WP_021652171.1

2. Nicotinamide ribonucleotide phosphohydrolase, EC 3.1.3.5
   Nicotinamide ribonucleotide + H2O -> N-Ribosylnicotinamide + Phosphate  (cytosol)
   Genes: WP_021652651.1

3. N-Ribosylnicotinamide:orthophosphate ribosyltransferase, EC 2.4.2.1
   Phosphate + N-Ribosylnicotinamide <-> H+ + Nicotinamide + Ribose 1-phosphate  (cytosol)
   Genes: WP_022427082.1

4. Nicotinamide amidohydrolase, EC 3.5.1.19, 3.5.1.4
   Nicotinamide + H2O -> Niacin + NH3  (cytosol)
   Genes: WP_044960348.1

5. nicotinic acid mononucleotide pyrophosphorylase, EC 2.4.2.11, 6.3.4.21
   H2O + ATP + PRPP + Niacin -> ADP + Phosphate + PPi + H+ + Nicotinate ribonucleotide  (cytosol)
   Genes: WP_015526739.1

6. Nicotinate D-ribonucleotide phosphohydrolase, EC 3.1.3.5
   Nicotinate ribonucleotide + H2O -> Nicotinate D-ribonucleoside + Phosphate  (cytosol)
   Genes: WP_021650327.1 or WP_021652651.1

7. Nicotinate D-ribonucleoside:orthophosphate ribosyltransferase, EC 2.4.2.1
   Phosphate + Nicotinate D-ribonucleoside <-> H+ + Niacin + Ribose 1-phosphate  (cytosol)
   Genes: WP_022427082.1

8. Nicotinate D-ribonucleotide:diphosphate phosphoribosyltransferase, EC 2.4.2.11
   PPi + Nicotinate ribonucleotide <-> PRPP + Niacin  (cytosol)
   Genes: WP_015526739.1

9. Nicotinate-nucleotide:pyrophosphate phosphoribosyltransferase (carboxylating), EC 2.4.2.19
   H+ + PRPP + Quinolinate -> CO2 + PPi + Nicotinate ribonucleotide  (cytosol)
   Genes: WP_021651122.1

10. Nicotinamide-D-ribonucleotide amidohydrolase, EC 3.5.1.42
   H2O + Nicotinamide ribonucleotide <-> NH3 + Nicotinate ribonucleotide  (cytosol)
   Genes: WP_021652625.1

11. ATP:nicotinamide-nucleotide adenylyltransferase, EC 2.7.7.1, 2.7.7.18
   ATP + Nicotinate ribonucleotide <-> Deamido-NAD + PPi  (cytosol)
   Genes: WP_021652068.1

12. deamido-NAD+:ammonia ligase (AMP-forming), EC 6.3.1.5, 6.3.5.1
   ATP + NH3 + Deamido-NAD -> NAD + PPi + AMP + 2 H+  (cytosol)
   Genes: WP_021651334.1

13. ATP:nicotinamide-nucleotide adenylyltransferase, EC 2.7.7.1, 2.7.7.18
   ATP + Nicotinamide ribonucleotide -> NAD + PPi  (cytosol)
   Genes: WP_021652068.1

14. ATP:NAD+ 2'-phosphotransferase, EC 2.7.1.23
   ATP + NAD -> NADP + ADP + H+  (cytosol)
   Genes: WP_015524460.1

15. L-aspartate:oxygen oxidoreductase, EC 1.4.3.16
   O2 + L-Aspartate -> H2O2 + H+ + Iminoaspartate  (cytosol)
   Genes: WP_021652989.1 or WP_044961276.1

16. glycerone phosphate:iminosuccinate alkyltransferase (cyclizing), EC 2.5.1.72
   Glycerone-phosphate + Iminoaspartate -> Quinolinate + 2 H2O + Phosphate  (cytosol)
   Genes: WP_021651119.1

17. L-aspartate:NAD+ oxidoreductase (deaminating), EC 1.4.1.21
   NAD + L-Aspartate -> NADH + 2 H+ + Iminoaspartate  (cytosol)